Fatty acid synthesis in Streptococcus agalactiae GB00922
Subsystem of AGORA2 Streptococcus agalactiae GB00922, a genome-scale metabolic model of Streptococcus agalactiae GB00922, version 2.01. It holds 120 reactions and 9 genes.

reaction | equation | compartment | EC | gene rule | PMID
3OAS10M11: 10-methyl-undecanoyl-ACPmalonyl-[acyl-carrier-protein] C-acyltransferase (decarboxylating) | 10-methyl-undecanoyl-ACP + H+ + Malonyl-[acyl-carrier protein] -> 12-methyl-3-oxo-tridecanoyl-ACP + acyl carrier protein + CO2 | cytosol | 2.3.1.41 | SAG0359_RS121120 and (SAG0359_RS121145 or SAG0359_RS117370) | -
3OAR12M13: 12-methyl-3-oxo-tridecanoyl-ACPNADP+ oxidoreductase | 12-methyl-3-oxo-tridecanoyl-ACP + H+ + NADPH <-> 12-methyl-3-hydroxy-tridecanoyl-ACP + NADP+ | cytosol | 1.1.1.100 | SAG0359_RS117405 or SAG0359_RS121140 | -
3OAS12M13: 12-methyl-tridecanoyl-ACPmalonyl-[acyl-carrier-protein] C-acyltransferase (decarboxylating) | 12-methyl-tridecanoyl-ACP + H+ + Malonyl-[acyl-carrier protein] -> 14-methyl-3-oxo-pentadecanoyl-ACP + acyl carrier protein + CO2 | cytosol | 2.3.1.41 | SAG0359_RS121120 and (SAG0359_RS117370 or SAG0359_RS121145) | -
3OAR14M15: 14-methyl-3-oxo-pentadecanoyl-ACPNADP+ oxidoreductase | 14-methyl-3-oxo-pentadecanoyl-ACP + H+ + NADPH <-> 14-methyl-3-hydroxy-pentadecanoyl-ACP + NADP+ | cytosol | 1.1.1.100 | SAG0359_RS117405 or SAG0359_RS121140 | -
3OAS2M3: 2-methylpropionyl-ACPmalonyl-[acyl-carrier-protein] C-acyltransferase (decarboxylating) | 2-methylpropionyl-ACP,isobutyryl-ACP + H+ + Malonyl-[acyl-carrier protein] -> 4-methyl-3-oxo-pentanoyl-ACP + acyl carrier protein + CO2 | cytosol | 2.3.1.41 | SAG0359_RS121120 and (SAG0359_RS121145 or SAG0359_RS117370) | -
3OAR4M5: 4-methyl-3-oxo-pentanoyl-ACPNADP+ oxidoreductase | 4-methyl-3-oxo-pentanoyl-ACP + H+ + NADPH <-> 4-methyl-3-hydroxy-pentanoyl-ACP + NADP+ | cytosol | 1.1.1.100 | SAG0359_RS121140 or SAG0359_RS117405 | -
3OAS3M4: 3-methylbutanoyl-ACPmalonyl-[acyl-carrier-protein] C-acyltransferase (decarboxylating) | 3-methylbutanoyl-ACP,isovaleryl-ACP + H+ + Malonyl-[acyl-carrier protein] -> 5-methyl-3-oxo-hexanoyl-ACP + acyl carrier protein + CO2 | cytosol | 2.3.1.41 | (SAG0359_RS117370 or SAG0359_RS121145) and SAG0359_RS121120 | -
3OAR5M6: 5-methyl-3-oxo-hexanoyl-ACPNADP+ oxidoreductase | 5-methyl-3-oxo-hexanoyl-ACP + H+ + NADPH <-> 5-methyl-3-hydroxy-hexanoyl-ACP + NADP+ | cytosol | 1.1.1.100 | SAG0359_RS117405 or SAG0359_RS121140 | -
3HAD5M6: 5-methyl-3-hydroxy-hexanoyl-ACP hydro-lyase | 5-methyl-3-hydroxy-hexanoyl-ACP -> 5-methyl-trans-hex-2-enoyl-ACP + H2O | cytosol | 4.2.1.59 | - | -
EAR5M6: 5mthex2eACP[c][e]:nad[c]P+ oxidoreductase (A-specific) | 5-methyl-trans-hex-2-enoyl-ACP + H+ + NADPH -> 5-methyl-hexanoyl-ACP + NADP+ | cytosol | 1.3.1.10 | - | -
3OAS5M6: 5-methyl-hexanoyl-ACPmalonyl-[acyl-carrier-protein] C-acyltransferase (decarboxylating) | 5-methyl-hexanoyl-ACP + H+ + Malonyl-[acyl-carrier protein] -> 7-methyl-3-oxo-octanoyl-ACP + acyl carrier protein + CO2 | cytosol | 2.3.1.41 | (SAG0359_RS121145 or SAG0359_RS117370) and SAG0359_RS121120 | -
3OAR7M8: 7-methyl-3-oxo-octanoyl-ACPNADP+ oxidoreductase | 7-methyl-3-oxo-octanoyl-ACP + H+ + NADPH <-> 7-methyl-3-hydroxy-octanoyl-ACP + NADP+ | cytosol | 1.1.1.100 | SAG0359_RS117405 or SAG0359_RS121140 | -
3HAD7M8: 7-methyl-3-hydroxy-octanoyl-ACP hydro-lyase | 7-methyl-3-hydroxy-octanoyl-ACP -> 7-methyl-trans-oct-2-enoyl-ACP + H2O | cytosol | 4.2.1.59 | - | -
EAR7M8: 7mtoct2eACP[c][e]:nad[c]P+ oxidoreductase (A-specific) | 7-methyl-trans-oct-2-enoyl-ACP + H+ + NADPH -> 7-methyl-octanoyl-ACP + NADP+ | cytosol | 1.3.1.10 | - | -
3OAS7M8: 7-methyl-octanoyl-ACPmalonyl-[acyl-carrier-protein] C-acyltransferase (decarboxylating) | 7-methyl-octanoyl-ACP + H+ + Malonyl-[acyl-carrier protein] -> 9-methyl-3-oxo-decanoyl-ACP + acyl carrier protein + CO2 | cytosol | 2.3.1.41 | (SAG0359_RS117370 or SAG0359_RS121145) and SAG0359_RS121120 | -
3OAR9M10: 9-methyl-3-oxo-decanoyl-ACPNADP+ oxidoreductase | 9-methyl-3-oxo-decanoyl-ACP + H+ + NADPH <-> 9-methyl-3-hydroxy-decanoyl-ACP + NADP+ | cytosol | 1.1.1.100 | SAG0359_RS121140 or SAG0359_RS117405 | -
3HAD9M10: 9-methyl-3-hydroxy-decanoyl-ACP hydro-lyase | 9-methyl-3-hydroxy-decanoyl-ACP -> 9-methyl-trans-dec-2-enoyl-ACP + H2O | cytosol | 4.2.1.59 | - | -
EAR9M10x: 9-methyl-trans-dec-2-enoyl-ACPNAD+ oxidoreductase (A-specific) | 9-methyl-trans-dec-2-enoyl-ACP + H+ + NADH -> 9-methyl-decanoyl-ACP + NAD+ | cytosol | 1.3.1.9 | - | -
3OAS9M10: 9-methyl-decanoyl-ACPmalonyl-[acyl-carrier-protein] C-acyltransferase (decarboxylating) | 9-methyl-decanoyl-ACP + H+ + Malonyl-[acyl-carrier protein] -> 11-methyl-3-oxo-dodecanoyl-ACP + acyl carrier protein + CO2 | cytosol | 2.3.1.41 | (SAG0359_RS121145 or SAG0359_RS117370) and SAG0359_RS121120 | -
3OAR11M12: 11-methyl-3-oxo-dodecanoyl-ACPNADP+ oxidoreductase | 11-methyl-3-oxo-dodecanoyl-ACP + H+ + NADPH <-> 11-methyl-3-hydroxy-dodecanoyl-ACP + NADP+ | cytosol | 1.1.1.100 | SAG0359_RS117405 or SAG0359_RS121140 | -
3HAD11M12: 11-methyl-3-hydroxy-dodecanoyl-ACP hydro-lyase | 11-methyl-3-hydroxy-dodecanoyl-ACP -> 11-methyl-trans-dodec-2-enoyl-ACP + H2O | cytosol | 4.2.1.59 | - | -
EAR11M12x: 11-methyl-trans-dodec-2-enoyl-ACPNAD+ oxidoreductase (A-specific) | 11-methyl-trans-dodec-2-enoyl-ACP + H+ + NADH -> 11-methyl-dodecanoyl-ACP + NAD+ | cytosol | 1.3.1.9 | - | -
3OAS11M12: 11-methyl-dodecanoyl-ACPmalonyl-[acyl-carrier-protein] C-acyltransferase (decarboxylating) | 11-methyl-dodecanoyl-ACP + H+ + Malonyl-[acyl-carrier protein] -> 13-methyl-3-oxo-tetra-decanoyl-ACP + acyl carrier protein + CO2 | cytosol | 2.3.1.41 | SAG0359_RS121120 and (SAG0359_RS117370 or SAG0359_RS121145) | -
3OAR13M14: 13-methyl-3-oxo-tetra-decanoyl-ACPNADP+ oxidoreductase | 13-methyl-3-oxo-tetra-decanoyl-ACP + H+ + NADPH <-> 13-methyl-3-hydroxy-tetra-decanoyl-ACP + NADP+ | cytosol | 1.1.1.100 | SAG0359_RS117405 or SAG0359_RS121140 | -
3HAD13M14: 13-methyl-3-hydroxy-tetra-decanoyl-ACP hydro-lyase | 13-methyl-3-hydroxy-tetra-decanoyl-ACP -> 13-methyl-trans-tetra-dec-2-enoyl-ACP + H2O | cytosol | 4.2.1.59 | - | -
EAR13M14x: 13-methyl-trans-tetra-dec-2-enoyl-ACPNAD+ oxidoreductase (A-specific) | 13-methyl-trans-tetra-dec-2-enoyl-ACP + H+ + NADH -> 13-methyl-tetra-decanoyl-ACP + NAD+ | cytosol | 1.3.1.9 | - | -
3OAS13M14: 13-methyl-tetra-decanoyl-ACPmalonyl-[acyl-carrier-protein] C-acyltransferase (decarboxylating) | 13-methyl-tetra-decanoyl-ACP + H+ + Malonyl-[acyl-carrier protein] -> 15-methyl-3-oxo-hexa-decanoyl-ACP + acyl carrier protein + CO2 | cytosol | 2.3.1.41 | SAG0359_RS121120 and (SAG0359_RS121145 or SAG0359_RS117370) | -
3OAR15M16: 15-methyl-3-oxo-hexa-decanoyl-ACPNADP+ oxidoreductase | 15-methyl-3-oxo-hexa-decanoyl-ACP + H+ + NADPH <-> 15-methyl-3-hydroxy-hexa-decanoyl-ACP + NADP+ | cytosol | 1.1.1.100 | SAG0359_RS121140 or SAG0359_RS117405 | -
3HAD15M16: 15-methyl-3-hydroxy-hexa-decanoyl-ACP hydro-lyase | 15-methyl-3-hydroxy-hexa-decanoyl-ACP -> 15-methyl-trans-hexa-dec-2-enoyl-ACP + H2O | cytosol | 4.2.1.59 | - | -
EAR15M16: 15mtpalm2eACP[c][e]:nad[c]P+ oxidoreductase (A-specific) | 15-methyl-trans-hexa-dec-2-enoyl-ACP + H+ + NADPH -> 15-methyl-hexa-decanoyl-ACP + NADP+ | cytosol | 1.3.1.10 | - | -
3OAS4M3O6: 4-methyl-3-oxo-hexanoyl-ACPmalonyl-[acyl-carrier-protein] C-acyltransferase (decarboxylating) | 2-methylbutanoyl-ACP,2-methylbutyryl-ACP + H+ + Malonyl-[acyl-carrier protein] -> 4-methyl-3-oxo-hexanoyl-ACP + acyl carrier protein + CO2 | cytosol | 2.3.1.41 | (SAG0359_RS117370 or SAG0359_RS121145) and SAG0359_RS121120 | -
3OAR4M6: 4-methyl-3-oxo-hexanoyl-ACPNADP+ oxidoreductase | 4-methyl-3-oxo-hexanoyl-ACP + H+ + NADPH <-> 4-methyl-3-hydroxy-hexanoyl-ACP + NADP+ | cytosol | 1.1.1.100 | SAG0359_RS121140 or SAG0359_RS117405 | -
3HAD4M6: 4-methyl-3-hydroxy-hexanoyl-ACP hydro-lyase | 4-methyl-3-hydroxy-hexanoyl-ACP -> 4-methyl-trans-hex-2-enoyl-ACP + H2O | cytosol | 4.2.1.59 | - | -
EAR4M6: 4mthex2eACP[c][e]:nad[c]P+ oxidoreductase (A-specific) | 4-methyl-trans-hex-2-enoyl-ACP + H+ + NADPH -> 4-methyl-hexanoyl-ACP + NADP+ | cytosol | 1.3.1.10 | - | -
3OAS4M6: 4-methyl-hexanoyl-ACPmalonyl-[acyl-carrier-protein] C-acyltransferase (decarboxylating) | 4-methyl-hexanoyl-ACP + H+ + Malonyl-[acyl-carrier protein] -> 6-methyl-3-oxo-octanoyl-ACP + acyl carrier protein + CO2 | cytosol | 2.3.1.41 | SAG0359_RS121120 and (SAG0359_RS117370 or SAG0359_RS121145) | -
3OAR6M8: 6-methyl-3-oxo-octanoyl-ACPNADP+ oxidoreductase | 6-methyl-3-oxo-octanoyl-ACP + H+ + NADPH <-> 6-methyl-3-hydroxy-octanoyl-ACP + NADP+ | cytosol | 1.1.1.100 | SAG0359_RS121140 or SAG0359_RS117405 | -
3HAD6M8: 6-methyl-3-hydroxy-octanoyl-ACP hydro-lyase | 6-methyl-3-hydroxy-octanoyl-ACP -> 6-methyl-trans-oct-2-enoyl-ACP + H2O | cytosol | 4.2.1.59 | - | -
EAR6M8x: 6-methyl-trans-oct-2-enoyl-ACPNAD+ oxidoreductase (A-specific) | 6-methyl-trans-oct-2-enoyl-ACP + H+ + NADH -> 6-methyl-octanoyl-ACP + NAD+ | cytosol | 1.3.1.9 | - | -
3OAS6M8: 6-methyl-octanoyl-ACPmalonyl-[acyl-carrier-protein] C-acyltransferase (decarboxylating) | 6-methyl-octanoyl-ACP + H+ + Malonyl-[acyl-carrier protein] -> 8-methyl-3-oxo-decanoyl-ACP + acyl carrier protein + CO2 | cytosol | 2.3.1.41 | (SAG0359_RS117370 or SAG0359_RS121145) and SAG0359_RS121120 | -
3OAR8M10: 8-methyl-3-oxo-decanoyl-ACPNADP+ oxidoreductase | 8-methyl-3-oxo-decanoyl-ACP + H+ + NADPH <-> 8-methyl-3-hydroxy-decanoyl-ACP + NADP+ | cytosol | 1.1.1.100 | SAG0359_RS117405 or SAG0359_RS121140 | -
3HAD8M10: 8-methyl-3-hydroxy-decanoyl-ACP hydro-lyase | 8-methyl-3-hydroxy-decanoyl-ACP -> 8-methyl-trans-dec-2-enoyl-ACP + H2O | cytosol | 4.2.1.59 | - | -
EAR8M10x: 8-methyl-trans-dec-2-enoyl-ACPNAD+ oxidoreductase (A-specific) | 8-methyl-trans-dec-2-enoyl-ACP + H+ + NADH -> 8-methyl-decanoyl-ACP + NAD+ | cytosol | 1.3.1.9 | - | -
3OAS8M10: 8-methyl-decanoyl-ACPmalonyl-[acyl-carrier-protein] C-acyltransferase (decarboxylating) | 8-methyl-decanoyl-ACP + H+ + Malonyl-[acyl-carrier protein] -> 10-methyl-3-oxo-dodecanoyl-ACP + acyl carrier protein + CO2 | cytosol | 2.3.1.41 | (SAG0359_RS117370 or SAG0359_RS121145) and SAG0359_RS121120 | -
3OAR10M12: 10-methyl-3-oxo-dodecanoyl-ACPNADP+ oxidoreductase | 10-methyl-3-oxo-dodecanoyl-ACP + H+ + NADPH <-> 10-methyl-3-hydroxy-dodecanoyl-ACP + NADP+ | cytosol | 1.1.1.100 | SAG0359_RS121140 or SAG0359_RS117405 | -
3HAD10M12: 10-methyl-3-hydroxy-dodecanoyl-ACP hydro-lyase | 10-methyl-3-hydroxy-dodecanoyl-ACP -> 10-methyl-trans-dodec-2-enoyl-ACP + H2O | cytosol | 4.2.1.59 | - | -
EAR10M12: 10mtddec2eACP[c][e]:nad[c]P+ oxidoreductase (A-specific) | 10-methyl-trans-dodec-2-enoyl-ACP + H+ + NADPH -> 10-methyl-dodecanoyl-ACP + NADP+ | cytosol | 1.3.1.10 | - | -
3OAS10M12: 10-methyl-dodecanoyl-ACPmalonyl-[acyl-carrier-protein] C-acyltransferase (decarboxylating) | 10-methyl-dodecanoyl-ACP + H+ + Malonyl-[acyl-carrier protein] -> 12-methyl-3-oxo-tetra-decanoyl-ACP + acyl carrier protein + CO2 | cytosol | 2.3.1.41 | (SAG0359_RS121145 or SAG0359_RS117370) and SAG0359_RS121120 | -
3OAR12M14: 12-methyl-3-oxo-tetra-decanoyl-ACPNADP+ oxidoreductase | 12-methyl-3-oxo-tetra-decanoyl-ACP + H+ + NADPH <-> 12-methyl-3-hydroxy-tetra-decanoyl-ACP + NADP+ | cytosol | 1.1.1.100 | SAG0359_RS121140 or SAG0359_RS117405 | -
3HAD12M14: 12-methyl-3-hydroxy-tetra-decanoyl-ACP hydro-lyase | 12-methyl-3-hydroxy-tetra-decanoyl-ACP -> 12-methyl-trans-tetra-dec-2-enoyl-ACP + H2O | cytosol | 4.2.1.59 | - | -
EAR12M14x: 12-methyl-trans-tetra-dec-2-enoyl-ACPNAD+ oxidoreductase (A-specific) | 12-methyl-trans-tetra-dec-2-enoyl-ACP + H+ + NADH -> 12-methyl-tetra-decanoyl-ACP + NAD+ | cytosol | 1.3.1.9 | - | -
3OAS12M14: 12-methyl-tetra-decanoyl-ACPmalonyl-[acyl-carrier-protein] C-acyltransferase (decarboxylating) | 12-methyl-tetra-decanoyl-ACP + H+ + Malonyl-[acyl-carrier protein] -> 14-methyl-3-oxo-hexa-decanoyl-ACP + acyl carrier protein + CO2 | cytosol | 2.3.1.41 | (SAG0359_RS121145 or SAG0359_RS117370) and SAG0359_RS121120 | -
3OAR14M16: 14-methyl-3-oxo-hexa-decanoyl-ACPNADP+ oxidoreductase | 14-methyl-3-oxo-hexa-decanoyl-ACP + H+ + NADPH <-> 14-methyl-3-hydroxy-hexa-decanoyl-ACP + NADP+ | cytosol | 1.1.1.100 | SAG0359_RS121140 or SAG0359_RS117405 | -
3HAD14M16: 14-methyl-3-hydroxy-hexa-decanoyl-ACP hydro-lyase | 14-methyl-3-hydroxy-hexa-decanoyl-ACP -> 14-methyl-trans-hexa-dec-2-enoyl-ACP + H2O | cytosol | 4.2.1.59 | - | -
EAR14M16: 14mtpalm2eACP[c][e]:nad[c]P+ oxidoreductase (A-specific) | 14-methyl-trans-hexa-dec-2-enoyl-ACP + H+ + NADPH -> 14-methyl-hexa-decanoyl-ACP + NADP+ | cytosol | 1.3.1.10 | - | -
3OAS4M5: 4-methyl-pentanoyl-ACPmalonyl-[acyl-carrier-protein] C-acyltransferase (decarboxylating) | 4-methyl-pentanoyl-ACP + H+ + Malonyl-[acyl-carrier protein] -> 6-methyl-3-oxo-heptanoyl-ACP + acyl carrier protein + CO2 | cytosol | 2.3.1.41 | SAG0359_RS121120 and (SAG0359_RS121145 or SAG0359_RS117370) | -
3OAR6M7: 6-methyl-3-oxo-heptanoyl-ACPNADP+ oxidoreductase | 6-methyl-3-oxo-heptanoyl-ACP + H+ + NADPH <-> 6-methyl-3-hydroxy-heptanoyl-ACP + NADP+ | cytosol | 1.1.1.100 | SAG0359_RS121140 or SAG0359_RS117405 | -
3OAS6M7: 6-methyl-heptanoyl-ACPmalonyl-[acyl-carrier-protein] C-acyltransferase (decarboxylating) | 6-methyl-heptanoyl-ACP + H+ + Malonyl-[acyl-carrier protein] -> 8-methyl-3-oxo-nonanoyl-ACP + acyl carrier protein + CO2 | cytosol | 2.3.1.41 | (SAG0359_RS121145 or SAG0359_RS117370) and SAG0359_RS121120 | -
3OAR8M9: 8-methyl-3-oxo-nonanoyl-ACPNADP+ oxidoreductase | 8-methyl-3-oxo-nonanoyl-ACP + H+ + NADPH <-> 8-methyl-3-hydroxy-nonanoyl-ACP + NADP+ | cytosol | 1.1.1.100 | SAG0359_RS121140 or SAG0359_RS117405 | -
3OAS8M9: 8-methyl-nonanoyl-ACPmalonyl-[acyl-carrier-protein] C-acyltransferase (decarboxylating) | 8-methyl-nonanoyl-ACP + H+ + Malonyl-[acyl-carrier protein] -> 10-methyl-3-oxo-undecanoyl-ACP + acyl carrier protein + CO2 | cytosol | 2.3.1.41 | SAG0359_RS121120 and (SAG0359_RS117370 or SAG0359_RS121145) | -
3OAR10M11: 10-methyl-3-oxo-undecanoyl-ACPNADP+ oxidoreductase | 10-methyl-3-oxo-undecanoyl-ACP + H+ + NADPH <-> 10-methyl-3-hydroxy-undecanoyl-ACP + NADP+ | cytosol | 1.1.1.100 | SAG0359_RS121140 or SAG0359_RS117405 | -
ECOAH12: 3-hydroxyacyl-CoA dehydratase (3-hydroxyisobutyryl-CoA) | 2-Methylprop-2-enoyl-CoA + H2O -> (S)-3-Hydroxyisobutyryl-CoA | cytosol | 4.2.1.17 | WP_000667365.1 | -
ECOAH9: 2-Methylprop-2-enoyl-CoA (2-Methylbut-2-enoyl-CoA) | 2-methylcrotonoyl-CoA(4-) + H2O <-> (2S,3S)-3-hydroxy-2-methylbutanoyl-CoA(4-) | cytosol | 4.2.1.17 | WP_000667365.1 | -
HACD9: 3-hydroxyacyl-CoA dehydrogenase (2-Methylacetoacetyl-CoA) | (2S,3S)-3-hydroxy-2-methylbutanoyl-CoA(4-) + NAD+ <-> 2-methylacetoacetyl-CoA(4-) + H+ + NADH | cytosol | 1.1.1.35 | (unknown gene and SAG0359_RS114250) or SAG0359_RS114250 | -
FACOAL140i: Fatty-Acid- Coenzyme A Ligase (Tetradecanoate) | ATP + CoA + tetradecanoate (n-C14:0) -> AMP + Diphosphate + Tetradecanoyl-CoA (n-C14:0CoA) | cytosol | 6.2.1.3 | WP_000894043.1 or SAG0359_RS117850 | -
FACOAL160i: C160 Fatty Acid Activation | ATP + CoA + Hexadecanoate (n-C16:0) -> AMP + Palmitoyl-CoA (n-C16:0CoA) + Diphosphate | cytosol | 6.2.1.3 | SAG0359_RS117850 or WP_000894043.1 | -
FACOAL161: Fatty-Acid- Coenzyme A Ligase (Hexadecenoate) | ATP + CoA + Hexadecenoate (n-C16:1) <-> AMP + Hexadecenoyl-CoA (n-C16:1CoA) + Diphosphate | cytosol | - | SAG0359_RS117850 or WP_000894043.1 | -
FACOAL180i: C180 Fatty Acid Activation | ATP + CoA + octadecanoate (n-C18:0) -> AMP + Diphosphate + Stearoyl-CoA (n-C18:0CoA) | cytosol | 6.2.1.3 | SAG0359_RS117850 or WP_000894043.1 | -
FACOAL181i: C181 Fatty Acid Activation | ATP + CoA + octadecenoate (n-C18:1) -> AMP + Octadecenoyl-CoA (n-C18:1CoA) + Diphosphate | cytosol | 6.2.1.3 | SAG0359_RS117850 or WP_000894043.1 | -
FACOALAI15: fatty-acid--CoA ligase (ANTEISO15) | ATP + CoA + Fatty acid (Anteiso-C15:0) <-> fa4coa,Anteiso-C15:0 CoA Anteisopentadecanoyl-CoA + AMP + Diphosphate | cytosol | 6.2.1.3 | WP_000894043.1 or SAG0359_RS117850 | -
FACOALAI17: fatty-acid--CoA ligase (ANTEISO17) | ATP + CoA + Fatty acid (Anteiso-C17:0) <-> fa12coa,Anteiso-C17:0 CoA Anteisoheptadecanoyl-CoA + AMP + Diphosphate | cytosol | 6.2.1.3 | WP_000894043.1 or SAG0359_RS117850 | -
FACOALI14: fatty-acid--CoA ligase (ISO14) | ATP + CoA + Fatty acid (Iso-C14:0) <-> AMP + fa1coa,Iso-C14:0 CoA Isotetradecanoyl-CoA + Diphosphate | cytosol | 6.2.1.3 | SAG0359_RS117850 or WP_000894043.1 | -
FACOALI15: fatty-acid--CoA ligase (ISO15) | ATP + CoA + Fatty acid (Iso-C15:0) <-> AMP + fa3coa,Iso-C15:0 CoA Isopentadecanoyl-CoA + Diphosphate | cytosol | 6.2.1.3 | SAG0359_RS117850 or WP_000894043.1 | -
FACOALI16: fatty-acid--CoA ligase (ISO16) | ATP + CoA + Fatty acid (iso-C16:0) <-> AMP + fa6coa,Iso-C16:0 CoA Isohexadecanoyl-CoA + Diphosphate | cytosol | 6.2.1.3 | SAG0359_RS117850 or WP_000894043.1 | -
FACOALI17: fatty-acid--CoA ligase (ISO17) | ATP + CoA + Fatty acid (Iso-C17:0) <-> AMP + fa11coa, Iso-C17:0 CoA Isoheptadecanoyl-CoA + Diphosphate | cytosol | 6.2.1.3 | SAG0359_RS117850 or WP_000894043.1 | -
HACD1: 3-hydroxyacyl-CoA dehydrogenase (acetoacetyl-CoA) | Acetoacetyl-CoA + H+ + NADH <-> (S)-3-hydroxybutanoyl-CoA(4-) + NAD+ | cytosol | 1.1.1.35 | (unknown gene and SAG0359_RS114250) or SAG0359_RS114250 | -
ECOAH1: 3-hydroxyacyl-CoA dehydratase (3-hydroxybutanoyl-CoA) | (S)-3-hydroxybutanoyl-CoA(4-) <-> crotonoyl-CoA(4-) + H2O | cytosol | 4.2.1.17 | WP_000667365.1 | -
HACD2: 3-hydroxyacyl-CoA dehydrogenase (3-oxohexanoyl-CoA) | 3-Oxohexanoyl-CoA + H+ + NADH <-> (S)-3-Hydroxyhexanoyl-CoA + NAD+ | cytosol | 1.1.1.35 | (SAG0359_RS114250 and unknown gene) or SAG0359_RS114250 | -
HACD3: 3-hydroxyacyl-CoA dehydrogenase (3-oxooctanoyl-CoA) | 3-Oxooctanoyl-CoA + H+ + NADH <-> (S)-3-Hydroxyoctanoyl-CoA + NAD+ | cytosol | 1.1.1.35 | (unknown gene and SAG0359_RS114250) or SAG0359_RS114250 | -
ECOAH3: 3-hydroxyacyl-CoA dehydratase (3-hydroxyoctanoyl-CoA) | (S)-3-Hydroxyoctanoyl-CoA <-> H2O + trans-Oct-2-enoyl-CoA | cytosol | 4.2.1.17 | WP_000667365.1 | -
HACD4: 3-hydroxyacyl-CoA dehydrogenase (3-oxodecanoyl-CoA) | 3-Oxodecanoyl-CoA + H+ + NADH <-> (S)-3-Hydroxydecanoyl-CoA + NAD+ | cytosol | 1.1.1.35 | (SAG0359_RS114250 and unknown gene) or SAG0359_RS114250 | -
ECOAH4: 3-hydroxyacyl-CoA dehydratase (3-hydroxydecanoyl-CoA) | (S)-3-Hydroxydecanoyl-CoA <-> trans-Dec-2-enoyl-CoA + H2O | cytosol | 4.2.1.17 | WP_000667365.1 | -
HACD5: 3-hydroxyacyl-CoA dehydrogenase (3-oxododecanoyl-CoA) | 3-Oxododecanoyl-CoA + H+ + NADH <-> (S)-3-Hydroxydodecanoyl-CoA + NAD+ | cytosol | 1.1.1.35 | (SAG0359_RS114250 and unknown gene) or SAG0359_RS114250 | -
ECOAH5: 3-hydroxyacyl-CoA dehydratase (3-hydroxydodecanoyl-CoA) | (S)-3-Hydroxydodecanoyl-CoA <-> trans-Dodec-2-enoyl-CoA + H2O | cytosol | 4.2.1.17 | WP_000667365.1 | -
HACD6: 3-hydroxyacyl-CoA dehydrogenase (3-oxotetradecanoyl-CoA) | 3-Oxotetradecanoyl-CoA + H+ + NADH <-> (S)-3-Hydroxytetradecanoyl-CoA + NAD+ | cytosol | 1.1.1.35 | (unknown gene and SAG0359_RS114250) or SAG0359_RS114250 | -
ECOAH6: 3-hydroxyacyl-CoA dehydratase (3-hydroxytetradecanoyl-CoA) | (S)-3-Hydroxytetradecanoyl-CoA <-> H2O + trans-Tetradec-2-enoyl-CoA | cytosol | 4.2.1.17 | WP_000667365.1 | -
HACD7: 3-hydroxyacyl-CoA dehydrogenase (3-oxohexadecanoyl-CoA) | 3-oxopalmitoyl-CoA(4-) + H+ + NADH <-> (S)-3-Hydroxyhexadecanoyl-CoA + NAD+ | cytosol | 1.1.1.35 | (SAG0359_RS114250 and unknown gene) or SAG0359_RS114250 | -
ECOAH7: 3-hydroxyacyl-CoA dehydratase (3-hydroxyhexadecanoyl-CoA) | (S)-3-Hydroxyhexadecanoyl-CoA <-> H2O + trans-Hexadec-2-enoyl-CoA | cytosol | 4.2.1.17 | WP_000667365.1 | -
HADPCOADH3: 3-hydroxyadipyl-CoA dehydrogenase (NADH) | (3S)-3-Hydroxyadipyl-CoA + NAD+ -> H+ + NADH + 3-Oxoadipyl-CoA | cytosol | 1.1.1.35 | (unknown gene and SAG0359_RS114250) or SAG0359_RS114250 | -
KAS14: beta-ketoacyl-ACP synthase | Acetyl-ACP + H+ + Malonyl-[acyl-carrier protein] -> acyl carrier protein + Acetoacetyl-ACP + CO2 | cytosol | 2.3.1.41 | SAG0359_RS121120 and (SAG0359_RS121145 or SAG0359_RS117370) | -
3OAR40: 3-oxoacyl-[acyl-carrier-protein] reductase (n-C4:0) | Acetoacetyl-ACP + H+ + NADPH <-> (3R)-3-Hydroxyacyl-[acyl-carrier protein] + NADP+ | cytosol | 1.1.1.100 | SAG0359_RS117405 or SAG0359_RS121140 | -
3HAD40: 3-hydroxyacyl-[acyl-carrier-protein] dehydratase (n-C4:0) | (3R)-3-Hydroxyacyl-[acyl-carrier protein] -> But-2-enoyl-[acyl-carrier protein] + H2O | cytosol | 4.2.1.59 | - | -
EAR40x: enoyl-[acyl-carrier-protein] reductase (NADH) (n-C4:0) | But-2-enoyl-[acyl-carrier protein] + H+ + NADH -> Butyryl-ACP (n-C4:0ACP) + NAD+ | cytosol | 1.3.1.9 | - | -
3OAS60: 3-oxoacyl-[acyl-carrier-protein] synthase (n-C6:0) | Butyryl-ACP (n-C4:0ACP) + H+ + Malonyl-[acyl-carrier protein] -> 3-Oxohexanoyl-[acyl-carrier protein] + acyl carrier protein + CO2 | cytosol | 2.3.1.41 | SAG0359_RS121120 and (SAG0359_RS117370 or SAG0359_RS121145) | -
3OAR60: 3-oxoacyl-[acyl-carrier-protein] reductase (n-C6:0) | 3-Oxohexanoyl-[acyl-carrier protein] + H+ + NADPH <-> (R)-3-Hydroxyhexanoyl-[acyl-carrier protein] + NADP+ | cytosol | 1.1.1.100 | SAG0359_RS121140 or SAG0359_RS117405 | -
3HAD60: 3-hydroxyacyl-[acyl-carrier-protein] dehydratase (n-C6:0) | (R)-3-Hydroxyhexanoyl-[acyl-carrier protein] -> H2O + trans-Hex-2-enoyl-[acyl-carrier protein] | cytosol | 4.2.1.59 | - | -
EAR60x: enoyl-[acyl-carrier-protein] reductase (NADH) (n-C6:0) | H+ + NADH + trans-Hex-2-enoyl-[acyl-carrier protein] -> Hexanoyl-ACP (n-C6:0ACP) + NAD+ | cytosol | 1.3.1.9 | - | -
3OAS80: 3-oxoacyl-[acyl-carrier-protein] synthase (n-C8:0) | H+ + Hexanoyl-ACP (n-C6:0ACP) + Malonyl-[acyl-carrier protein] -> 3-Oxooctanoyl-[acyl-carrier protein] + acyl carrier protein + CO2 | cytosol | 2.3.1.41 | (SAG0359_RS121145 or SAG0359_RS117370) and SAG0359_RS121120 | -
3OAR80: 3-oxoacyl-[acyl-carrier-protein] reductase (n-C8:0) | 3-Oxooctanoyl-[acyl-carrier protein] + H+ + NADPH <-> (R)-3-Hydroxyoctanoyl-[acyl-carrier protein] + NADP+ | cytosol | 1.1.1.100 | SAG0359_RS117405 or SAG0359_RS121140 | -
3HAD80: 3-hydroxyacyl-[acyl-carrier-protein] dehydratase (n-C8:0) | (R)-3-Hydroxyoctanoyl-[acyl-carrier protein] -> H2O + trans-Oct-2-enoyl-[acyl-carrier protein] | cytosol | 4.2.1.59 | - | -
EAR80x: enoyl-[acyl-carrier-protein] reductase (NADH) (n-C8:0) | H+ + NADH + trans-Oct-2-enoyl-[acyl-carrier protein] -> NAD+ + Octanoyl-ACP (n-C8:0ACP) | cytosol | 1.3.1.9 | - | -
3OAS100: 3-oxoacyl-[acyl-carrier-protein] synthase (n-C10:0) | H+ + Malonyl-[acyl-carrier protein] + Octanoyl-ACP (n-C8:0ACP) -> 3-Oxodecanoyl-[acyl-carrier protein] + acyl carrier protein + CO2 | cytosol | 2.3.1.41 | SAG0359_RS121120 and (SAG0359_RS117370 or SAG0359_RS121145) | -
3OAR100: 3-oxoacyl-[acyl-carrier-protein] reductase (n-C10:0) | 3-Oxodecanoyl-[acyl-carrier protein] + H+ + NADPH <-> (R)-3-Hydroxydecanoyl-[acyl-carrier protein] + NADP+ | cytosol | 1.1.1.100 | SAG0359_RS121140 or SAG0359_RS117405 | -
3HAD100: 3-hydroxyacyl-[acyl-carrier-protein] dehydratase (n-C10:0) | (R)-3-Hydroxydecanoyl-[acyl-carrier protein] -> H2O + trans-Dec-2-enoyl-[acyl-carrier protein] | cytosol | 4.2.1.59 | - | -
EAR100x: enoyl-[acyl-carrier-protein] reductase (NADH) (n-C10:0) | H+ + NADH + trans-Dec-2-enoyl-[acyl-carrier protein] -> Decanoyl-ACP (n-C10:0ACP) + NAD+ | cytosol | 1.3.1.9 | - | -
3OAS120: 3-oxoacyl-[acyl-carrier-protein] synthase (n-C12:0) | Decanoyl-ACP (n-C10:0ACP) + H+ + Malonyl-[acyl-carrier protein] -> 3-Oxododecanoyl-[acyl-carrier protein] + acyl carrier protein + CO2 | cytosol | 2.3.1.41 | SAG0359_RS121120 and (SAG0359_RS117370 or SAG0359_RS121145) | -
3OAR120: 3-oxoacyl-[acyl-carrier-protein] reductase (n-C12:0) | 3-Oxododecanoyl-[acyl-carrier protein] + H+ + NADPH <-> (R)-3-Hydroxydodecanoyl-[acyl-carrier protein] + NADP+ | cytosol | 1.1.1.100 | SAG0359_RS117405 or SAG0359_RS121140 | -
3HAD120: 3-hydroxyacyl-[acyl-carrier-protein] dehydratase (n-C12:0) | (R)-3-Hydroxydodecanoyl-[acyl-carrier protein] -> H2O + trans-Dodec-2-enoyl-[acyl-carrier protein] | cytosol | 4.2.1.59 | - | -
EAR120x: enoyl-[acyl-carrier-protein] reductase (NADH) (n-C12:0) | H+ + NADH + trans-Dodec-2-enoyl-[acyl-carrier protein] -> Dodecanoyl-ACP (n-C12:0ACP) + NAD+ | cytosol | 1.3.1.9 | - | -
3OAS140: 3-oxoacyl-[acyl-carrier-protein] synthase (n-C14:0) | Dodecanoyl-ACP (n-C12:0ACP) + H+ + Malonyl-[acyl-carrier protein] -> 3-Oxotetradecanoyl-[acyl-carrier protein] + acyl carrier protein + CO2 | cytosol | 2.3.1.41 | (SAG0359_RS117370 or SAG0359_RS121145) and SAG0359_RS121120 | -
3OAR140: 3-oxoacyl-[acyl-carrier-protein] reductase (n-C14:0) | 3-Oxotetradecanoyl-[acyl-carrier protein] + H+ + NADPH <-> (R)-3-Hydroxytetradecanoyl-[acyl-carrier protein] + NADP+ | cytosol | 1.1.1.100 | SAG0359_RS121140 or SAG0359_RS117405 | -
3HAD140: 3-hydroxyacyl-[acyl-carrier-protein] dehydratase (n-C14:0) | (R)-3-Hydroxytetradecanoyl-[acyl-carrier protein] -> H2O + trans-Tetradec-2-enoyl-[acyl-carrier protein] | cytosol | 4.2.1.59 | - | -
EAR140x: enoyl-[acyl-carrier-protein] reductase (NADH) (n-C14:0) | H+ + NADH + trans-Tetradec-2-enoyl-[acyl-carrier protein] -> Myristoyl-ACP (n-C14:0ACP) + NAD+ | cytosol | 1.3.1.9 | - | -
3OAS160: 3-oxoacyl-[acyl-carrier-protein] synthase (n-C16:0) | H+ + Malonyl-[acyl-carrier protein] + Myristoyl-ACP (n-C14:0ACP) -> 3-Oxohexadecanoyl-[acyl-carrier protein] + acyl carrier protein + CO2 | cytosol | 2.3.1.41 | (SAG0359_RS121145 or SAG0359_RS117370) and SAG0359_RS121120 | -
3OAR160: 3-oxoacyl-[acyl-carrier-protein] reductase (n-C16:0) | 3-Oxohexadecanoyl-[acyl-carrier protein] + H+ + NADPH <-> R-3-hydroxypalmitoyl-[acyl-carrier protein] + NADP+ | cytosol | 1.1.1.100 | SAG0359_RS117405 or SAG0359_RS121140 | -
3HAD160: 3-hydroxyacyl-[acyl-carrier-protein] dehydratase (n-C16:0) | R-3-hydroxypalmitoyl-[acyl-carrier protein] -> H2O + trans-Hexadec-2-enoyl-[acyl-carrier protein] | cytosol | 4.2.1.59 | - | -
EAR160x: enoyl-[acyl-carrier-protein] reductase (NADH) (n-C16:0) | H+ + NADH + trans-Hexadec-2-enoyl-[acyl-carrier protein] -> NAD+ + Palmitoyl-ACP (n-C16:0ACP) | cytosol | 1.3.1.9 | - | -
3OAS180: 3-oxoacyl-[acyl-carrier-protein] synthase (n-C18:0) | H+ + Malonyl-[acyl-carrier protein] + Palmitoyl-ACP (n-C16:0ACP) -> 3-Oxooctadecanoyl-[acyl-carrier protein] + acyl carrier protein + CO2 | cytosol | 2.3.1.41 | (SAG0359_RS121145 or SAG0359_RS117370) and SAG0359_RS121120 | -
3OAR180: 3-oxoacyl-[acyl-carrier-protein] reductase (n-C18:0) | 3-Oxooctadecanoyl-[acyl-carrier protein] + H+ + NADPH <-> (R)-3-Hydroxyoctadecanoyl-[acyl-carrier protein] + NADP+ | cytosol | 1.1.1.100 | SAG0359_RS117405 or SAG0359_RS121140 | -
3HAD180: 3-hydroxyacyl-[acyl-carrier-protein] dehydratase (n-C18:0) | (R)-3-Hydroxyoctadecanoyl-[acyl-carrier protein] -> H2O + trans-octadec-2-enoyl-[acyl-carrier protein] | cytosol | 4.2.1.59 | - | -
EAR180x: enoyl-[acyl-carrier-protein] reductase (NADH) (n-C18:0) | H+ + NADH + trans-octadec-2-enoyl-[acyl-carrier protein] -> NAD+ + Octadecanoyl-ACP (n-C18:0ACP) | cytosol | 1.3.1.9 | - | -